One subsystem of Lactobacillus crustorum strain LMG 23699 (Tjmoutinho/Lactobacillus), a genome-scale metabolic model of Companilactobacillus crustorum: 15 reactions and 10 genes.
The model file names no subsystems; reactions are grouped by the subsystem or pathway that their identifiers have in BiGG, VMH, KEGG or MetaCyc, so a group may be only a fragment of its pathway.

1. ATP:L-glutamate 5-phosphotransferase, EC 2.7.2.11
   ATP + L-Glutamate <-> ADP + L-Glutamyl 5-phosphate  (cytosol)
   Genes: 392416_._3_._peg_._121

2. L-glutamate-5-semialdehyde:NADP+ 5-oxidoreductase (phosphorylating), EC 1.2.1.41
   NADPH + H+ + L-Glutamyl 5-phosphate -> NADP + Phosphate + L-Glutamate5-semialdehyde  (cytosol)
   Genes: 392416_._3_._peg_._119

3. L-glutamate 5-semialdehyde dehydratase (spontaneous)
   L-Glutamate5-semialdehyde -> H2O + H+ + 1-Pyrroline-5-carboxylate  (cytosol)

4. L-Proline:NADP+ 5-oxidoreductase, EC 1.5.1.2
   NADP + L-Proline <-> NADPH + 2 H+ + 1-Pyrroline-5-carboxylate  (cytosol)
   Genes: 392416_._3_._peg_._2174

5. L-Proline:NAD+ 5-oxidoreductase, EC 1.5.1.2
   NAD + L-Proline <-> NADH + 2 H+ + 1-Pyrroline-5-carboxylate  (cytosol)
   Genes: 392416_._3_._peg_._2174

6. L-Ornithine:2-oxo-acid aminotransferase, EC 2.6.1.13
   L-Glutamate + L-Glutamate5-semialdehyde -> 2-Oxoglutarate + Ornithine  (cytosol)

7. L-ornithine carboxy-lyase (putrescine-forming), EC 4.1.1.17
   Ornithine + H+ -> CO2 + Putrescine  (cytosol)
   Genes: 392416_._3_._peg_._2247 or 392416_._3_._peg_._1033

8. L-ornithine ammonia-lyase (cyclizing; L-proline-forming), EC 4.3.1.12
   Ornithine <-> NH3 + L-Proline  (cytosol)
   Genes: 392416_._3_._peg_._1565

9. Carbamoyl-phosphate:L-ornithine carbamoyltransferase, EC 2.1.3.3
   Ornithine + Carbamoylphosphate -> Phosphate + H+ + Citrulline  (cytosol)
   Genes: 392416_._3_._peg_._1013

10. gamma-glutamyl-gamma aminobutyric acid dehydrogenase, EC 1.2.1.-
   H2O + NADP + gamma-glutamyl-gamma-butyraldehyde -> NADPH + 2 H+ + gamma-Glutamyl-GABA  (cytosol)
   Genes: 392416_._3_._peg_._1027

11. L-Arginine iminohydrolase, EC 3.5.3.6
   H2O + L-Arginine -> NH3 + Citrulline  (cytosol)
   Genes: 392416_._3_._peg_._1014 or 392416_._3_._peg_._1014

12. 4-Guanidinobutanoate amidinohydrolase, EC 3.5.3.7
   H2O + 4-Guanidinobutanoate <-> Urea + GABA  (cytosol)
   Genes: 392416_._3_._peg_._874

13. 4-aminobutanal:NAD+ 1-oxidoreductase, EC 1.2.1.-, 1.2.1.19, 1.2.1.3
   H2O + NAD + 4-Aminobutanal -> NADH + 2 H+ + GABA  (cytosol)
   Genes: 392416_._3_._peg_._1027

14. rxn05126, EC 1.2.1.-
   H2O + NAD + gamma-glutamyl-gamma-butyraldehyde -> NADH + 2 H+ + gamma-Glutamyl-GABA  (cytosol)
   Genes: 392416_._3_._peg_._1027

15. N2-succinyl-L-arginine iminohydrolase (decarboxylating), EC 2.6.1.69, 3.5.3.23
   2 H2O + 2 H+ + N2-Succinyl-L-arginine -> CO2 + 2 NH3 + N2-Succinyl-L-ornithine  (cytosol)
   Genes: 392416_._3_._peg_._1014

Genes: 392416_._3_._peg_._121, 392416_._3_._peg_._2247, 392416_._3_._peg_._1033, 392416_._3_._peg_._1027, 392416_._3_._peg_._1014, 392416_._3_._peg_._1565, 392416_._3_._peg_._874, 392416_._3_._peg_._2174, 392416_._3_._peg_._119, 392416_._3_._peg_._1013

Subsystem: Arginine and proline metabolism